# Cardiolipin Biosynthesis CL(22:5(7Z,10Z,13Z,16Z,19Z)/16:1(9Z)/22:5(7Z,10Z,13Z,16Z,19Z)/22:5(4Z,7Z,10Z,13Z,16Z)) (SMP0030059, PW030937)

Organism: Homo sapiens
Category: Metabolic

## Summary
Cardiolipin (CL) is an important component of the inner mitochondrial membrane where it constitutes about 20% of the total lipid composition. It is essential for the optimal function of numerous enzymes that are involved in mitochondrial energy metabolism. (Wikipedia) Cardiolipin biosynthesis occurs mainly in the mitochondria, but there also exists an alternative synthesis route for CDP-diacylglycerol that takes place in the endoplasmic reticulum. This second route may supplement this pathway. All membrane-localized enzymes are coloured dark green in the image. First, dihydroxyacetone phosphate (or glycerone phosphate) from glycolysis is used by the cytosolic enzyme glycerol-3-phosphate dehydrogenase [NAD(+)] to synthesize sn-glycerol 3-phosphate. Second, the mitochondrial outer membrane enzyme glycerol-3-phosphate acyltransferase esterifies an acyl-group to the sn-1 position of sn-glycerol 3-phosphate to form 1-acyl-sn-glycerol 3-phosphate (lysophosphatidic acid or LPA). Third, the enzyme 1-acyl-sn-glycerol-3-phosphate acyltransferase converts LPA into phosphatidic acid (PA or 1,2-diacyl-sn-glycerol 3-phosphate) by esterifying an acyl-group to the sn-2 position of the glycerol backbone. PA is then transferred to the inner mitochondrial membrane to continue cardiolipin synthesis. Fourth, magnesium-dependent phosphatidate cytidylyltransferase catalyzes the conversion of PA into CDP-diacylglycerol. Fifth, CDP-diacylglycerol--glycerol-3-phosphate 3-phosphatidyltransferase synthesizes phosphatidylglycerophosphate (PGP). Sixth, phosphatidylglycerophosphatase and protein-tyrosine phosphatase dephosphorylates PGP to form phosphatidylglycerol (PG). Last, cardiolipin synthase catalyzes the synthesis of cardiolipin by transferring a phosphatidyl group from a second CDP-diacylglycerol to PG. It requires a divalent metal cation cofactor.

## Steps
1. NADH + Dihydroxyacetone phosphate + Hydrogen Ion => NAD + Glycerol 3-phosphate; catalyst: Glycerol-3-phosphate dehydrogenase [NAD(+)], cytoplasmic (GPD1)
2. Clupanodonoyl-CoA + Glycerol 3-phosphate => Coenzyme A + LPA(22:5(7Z,10Z,13Z,16Z,19Z)/0:0); catalyst: Glycerol-3-phosphate acyltransferase 1, mitochondrial (GPAM)
3. LPA(22:5(7Z,10Z,13Z,16Z,19Z)/0:0) + Palmitoleyl-CoA => Coenzyme A + PA(22:5(7Z,10Z,13Z,16Z,19Z)/16:1(9Z)); catalyst: 1-acyl-sn-glycerol-3-phosphate acyltransferase epsilon (AGPAT5)
4. Cytidine triphosphate + PA(22:5(7Z,10Z,13Z,16Z,19Z)/16:1(9Z)) => Pyrophosphate + CDP-DG(22:5(7Z,10Z,13Z,16Z,19Z)/16:1(9Z)); catalyst: Phosphatidate cytidylyltransferase 2 (CDS2); EC 2.7.7.41
5. Glycerol 3-phosphate + CDP-DG(22:5(7Z,10Z,13Z,16Z,19Z)/16:1(9Z)) => Cytidine monophosphate + PGP(22:5(7Z,10Z,13Z,16Z,19Z)/16:1(9Z)); catalyst: CDP-diacylglycerol--glycerol-3-phosphate 3-phosphatidyltransferase, mitochondrial (PGS1); EC 2.7.8.5
6. Water + PGP(22:5(7Z,10Z,13Z,16Z,19Z)/16:1(9Z)) => PG(22:5(7Z,10Z,13Z,16Z,19Z)/16:1(9Z)) + Phosphate; catalyst: Phosphatidylglycerophosphatase and protein-tyrosine phosphatase 1 (PTPMT1)
7. PG(22:5(7Z,10Z,13Z,16Z,19Z)/16:1(9Z)) + CDP-DG(22:5(7Z,10Z,13Z,16Z,19Z)/22:5(4Z,7Z,10Z,13Z,16Z)) => Cytidine monophosphate + CL(22:5(7Z,10Z,13Z,16Z,19Z)/16:1(9Z)/22:5(7Z,10Z,13Z,16Z,19Z)/22:5(4Z,7Z,10Z,13Z,16Z)); catalyst: Cardiolipin synthase (CRLS1)

## Linked pathways
Glycolysis via Dihydroxyacetone phosphate

## Proteins
Phosphatidate cytidylyltransferase 2 (CDS2, O95674); Cardiolipin synthase (CRLS1, Q9UJA2); CDP-diacylglycerol--glycerol-3-phosphate 3-phosphatidyltransferase, mitochondrial (PGS1, Q32NB8); Glycerol-3-phosphate acyltransferase 1, mitochondrial (GPAM, Q9HCL2); Glycerol-3-phosphate dehydrogenase [NAD(+)], cytoplasmic (GPD1, P21695); Phosphatidylglycerophosphatase and protein-tyrosine phosphatase 1 (PTPMT1, Q8WUK0); 1-acyl-sn-glycerol-3-phosphate acyltransferase epsilon (AGPAT5, Q9NUQ2)

## Metabolites
CDP-DG(22:5(7Z,10Z,13Z,16Z,19Z)/16:1(9Z)); CDP-DG(22:5(7Z,10Z,13Z,16Z,19Z)/22:5(4Z,7Z,10Z,13Z,16Z)); CL(22:5(7Z,10Z,13Z,16Z,19Z)/16:1(9Z)/22:5(7Z,10Z,13Z,16Z,19Z)/22:5(4Z,7Z,10Z,13Z,16Z)); Clupanodonoyl-CoA; Coenzyme A; Cytidine monophosphate; Cytidine triphosphate; Dihydroxyacetone phosphate; Glycerol 3-phosphate; Hydrogen Ion; LPA(22:5(7Z,10Z,13Z,16Z,19Z)/0:0); NAD; NADH; PA(22:5(7Z,10Z,13Z,16Z,19Z)/16:1(9Z)); PG(22:5(7Z,10Z,13Z,16Z,19Z)/16:1(9Z)); PGP(22:5(7Z,10Z,13Z,16Z,19Z)/16:1(9Z)); Palmitoleyl-CoA; Phosphate; Pyrophosphate; Water

## References
PMID 16678169, PMID 21173190, PMID 22409430, PMID 18238778, PMID 16460752, PMID 24549054, PMID 7772607, PMID 14702039, PMID 17974005